Alanine and Aspartate Metabolism in an organism or community that the file does not name
Subsystem of B_fragilis_HM_709 (behzadk/ParaGEM), a genome-scale metabolic model of an organism or community that the file does not name. It holds 8 reactions and 12 genes.
The model file names no subsystems; reactions are grouped by the subsystem or pathway that their identifiers have in BiGG, VMH, KEGG or MetaCyc, so a group may be only a fragment of its pathway.

- L-Alanine <-> D-Alanine in the cytosol. Alanine racemase (EC 5.1.1.1), encoded by EIK38491_1.
- 2-Oxoglutarate + L-Alanine <-> L-Glutamate + Pyruvate in the cytosol. L-alanine transaminase (EC 2.6.1.2), encoded by EIK39674_1.
- 2-Oxoglutarate + L-Aspartate <-> L-Glutamate + Oxaloacetate in the cytosol. Aspartate transaminase (EC 2.6.1.1), encoded by EIK37328_1 or EIK37542_1 or EIK38780_1 or EIK39674_1 or EIK40109_1 or EIK40458_1.
- L-Asparagine + H2O -> L-Aspartate + Ammonium in the periplasm. L-asparaginase (EC 3.5.1.38), encoded by EIK37772_1 or EIK40443_1.
- L-Asparagine + H2O -> L-Aspartate + Ammonium in the cytosol. L-asparaginase (EC 3.5.1.38), encoded by EIK37772_1 or EIK40443_1.
- L-Aspartate + ATP + L-Glutamine + H2O -> AMP + L-Asparagine + L-Glutamate + H+ + Diphosphate in the cytosol. Asparagine synthase (glutamine-hydrolysing) (EC 6.3.5.4), encoded by EIK40462_1.
- L-Aspartate + ATP + Ammonium -> AMP + L-Asparagine + H+ + Diphosphate in the cytosol. Asparagine synthetase (EC 6.3.1.1), encoded by EIK37163_1.
- L-Aspartate -> Fumarate + Ammonium in the cytosol. L-aspartase (EC 4.3.1.1), encoded by EIK37774_1.